streptorubin B biosynthesis in an organism or community that the file does not name
Subsystem of output_orthofinder_from_IAI1 (PaulineGHG/aucomana), a genome-scale metabolic model of an organism or community that the file does not name. It holds 19 reactions and 6 genes.

reaction | equation | compartment | EC | gene rule | PMID
acetoacetyl-[acyl-carrier protein] reductase | an acetoacetyl-[acp] + NADPH + H+ → a (3R)-3-hydroxybutanoyl-[acp] + NADP+ | cytosol | - | SF1097 | -
(3R)-3-hydroxybutanoyl-[acyl-carrier-protein] hydratase | a (3R)-3-hydroxybutanoyl-[acp] → H2O + a (2E)-but-2-enoyl-[acp] | cytosol | - | SF0954 | -
crotonyl-[acp] reductase | a (2E)-but-2-enoyl-[acp] + NADH + H+ → a butanoyl-[acp] + NAD+ | cytosol | - | SF1293 | -
3-oxo-hexanoyl-[acyl-carrier protein] synthase | a butanoyl-[acp] + a malonyl-[acp] + H+ → a 3-oxohexanoyl-[acp] + CO2 + a soluble [acyl-carrier protein] | cytosol | - | (SF1099) or (SF1095) or (SF2399) | -
3-hydroxyhexanoyl-[acyl-carrier protein] reductase | a 3-oxohexanoyl-[acp] + NADPH + H+ → a (3R)-3-hydroxyhexanoyl-[acp] + NADP+ | cytosol | - | SF1097 | -
beta-hydroxydecanoyl thioester dehydrase | a (3R)-3-hydroxyhexanoyl-[acp] → a (2E)-hex-2-enoyl-[acp] + H2O | cytosol | - | SF0954 | -
trans hex-2-enoyl-[acp]-reductase | a (2E)-hex-2-enoyl-[acp] + NADH + H+ → a hexanoyl-[acp] + NAD+ | cytosol | - | SF1293 | -
3-oxo-octanoyl-[acyl-carrier protein] synthase | a hexanoyl-[acp] + a malonyl-[acp] + H+ → a 3-oxooctanoyl-[acp] + CO2 + a soluble [acyl-carrier protein] | cytosol | - | (SF1095) or (SF1099) or (SF2399) | -
3-oxo-octanoyl-[acyl-carrier protein] reductase | a 3-oxooctanoyl-[acp] + H+ + NADPH → NADP+ + a (3R)-3-hydroxyoctanoyl-[acp] | cytosol | - | SF1097 | -
beta-hydroxydecanoyl thioester dehydrase | a (3R)-3-hydroxyoctanoyl-[acp] → a (2E)-oct-2-enoyl-[acp] + H2O | cytosol | - | SF0954 | -
trans oct-2-enoyl-[acp] reductase | a (2E)-oct-2-enoyl-[acp] + NADH + H+ → an octanoyl-[acp] + NAD+ | cytosol | - | SF1293 | -
3-oxo-decanoyl-[acyl-carrier protein] synthase | an octanoyl-[acp] + a malonyl-[acp] + H+ → a 3-oxodecanoyl-[acp] + CO2 + a soluble [acyl-carrier protein] | cytosol | - | (SF1095) or (SF1099) or (SF2399) | -
3-oxo-decanoyl-[acyl-carrier protein] reductase | a 3-oxodecanoyl-[acp] + NADPH + H+ → a (3R)-3-hydroxydecanoyl-[acp] + NADP+ | cytosol | - | SF1097 | -
beta-hydroxydecanoyl thioester dehydrase | a (3R)-3-hydroxydecanoyl-[acp] → a (2E)-dec-2-enoyl-[acp] + H2O | cytosol | - | SF0954 | -
trans-Δ2-decenoyl-[acp]-reductase | a (2E)-dec-2-enoyl-[acp] + NADH + H+ → a decanoyl-[acyl-carrier protein] + NAD+ | cytosol | - | SF1293 | -
3-oxo-dodecanoyl-[acyl-carrier protein] synthase | a decanoyl-[acyl-carrier protein] + a malonyl-[acp] + H+ → a 3-oxododecanoyl-[acp] + CO2 + a soluble [acyl-carrier protein] | cytosol | - | (SF1095) or (SF2399) or (SF1099) | -
3-oxo-dodecanoyl-[acyl-carrier protein] reductase | a 3-oxododecanoyl-[acp] + NADPH + H+ → a (3R)-3-hydroxydodecanoyl-[acp] + NADP+ | cytosol | - | SF1097 | -
beta-hydroxydecanoyl thioester dehydrase | a (3R)-3-hydroxydodecanoyl-[acp] → a (2E)-dodec-2-enoyl-[acp] + H2O | cytosol | - | SF0954 | -
trans dodec-2-enoyl-[acp] reductase | a (2E)-dodec-2-enoyl-[acp] + NADH + H+ → a dodecanoyl-[acp] + NAD+ | cytosol | - | SF1293 | -